Fatty acid oxidation in Enterococcus faecalis TUSoD Ef11
Subsystem of AGORA2 Enterococcus faecalis TUSoD Ef11, a genome-scale metabolic model of Enterococcus faecalis TUSoD Ef11, version 2.01. It holds 5 reactions and 10 genes.

reaction | equation | compartment | EC | gene rule | PMID
ACAH: O-Acylcarnitine acylhydrolase | H2O + O-Acylcarnitine <-> R total + L-Carnitine + H+ | cytosol | - | WP_002355326.1 or HMPREF0347_RS15285 | -
ACCOAC: Acetyl Coenzyme A Carboxylase | Acetyl-CoA + ATP + Bicarbonate -> ADP + H+ + Malonyl-CoA + phosphate | cytosol | 6.4.1.2 | HMPREF0347_RS22040 | -
MCOATA: Malonyl Coenzyme A-Acp Transacylase | acyl carrier protein + Malonyl-CoA <-> CoA + Malonyl-[acyl-carrier protein] | cytosol | 2.3.1.85 | WP_002356280.1 or HMPREF0347_RS11700 | -
ACOATA: Acetyl Coenzyme A Acp Transacylase | acyl carrier protein + Acetyl-CoA <-> Acetyl-ACP + CoA | cytosol | 2.3.1.38 | HMPREF0347_RS11685 and (HMPREF0347_RS20635 or HMPREF0347_RS11710) | -
PCOAAT: Palmitoyl-CoA:retinol O-acyltransferase | O2 + Palmitoyl-CoA (n-C16:0CoA) + All-trans-Retinol -> Retinyl Palmitate + CoA + H2O | cytosol | - | WP_002355836.1 or HMPREF0347_RS10375 | -